heme b biosynthesis V (aerobic) in an organism or community that the file does not name
Subsystem of ecoli_k12_genome (kshitijtandon/fisabio-gapseq-workshop), a genome-scale metabolic model of an organism or community that the file does not name. It holds 4 reactions and 2 genes.

reaction | equation | compartment | EC | gene rule | PMID
Uroporphyrinogen-III carboxy-lyase | 4 H+ + UroporphyrinogenIII → 4 CO2 + CoproporphyrinogenIII | cytosol | 4.1.1.37 | NP_418425.1 | -
Coproporphyrinogen:oxygen oxidoreductase(decarboxylating) | 2 H+ + O2 + CoproporphyrinogenIII → 2 H2O + 2 CO2 + ProtoporphyrinogenIX | cytosol | 1.3.3.3 | NP_416931.1 | -
coproporphyrinogen oxidase | 2 H+ + 2 O2 + CoproporphyrinogenIII → 2 CO2 + 2 H2O2 + ProtoporphyrinogenIX | cytosol | 1.3.3.3 | NP_416931.1 | -
Uroporphyrinogen I carboxy-lyase | 4 H+ + UroporphyrinogenI → 4 CO2 + CoproporphyrinogenI | cytosol | 4.1.1.37 | NP_418425.1 | -

Genes: NP_418425.1, NP_416931.1